Organism: Ochrobactrum anthropi ATCC 49188
Category: Metabolite Pathway / Metabolic
Propagated by homology from SMP0000957

## Description
Starting from L-threonine, this compound is deaminated through a threonine deaminase resulting in a hydrogen ion, a water molecule and a (2z)-2-aminobut-2-enoate. The latter compound then isomerizes to a 2-iminobutanoate, This compound then reacts spontaneously with hydrogen ion and a water molecule resulting in a ammonium and a 2-Ketobutyric acid. The latter compound interacts with CoA through a pyruvate formate-lyase / 2-ketobutyrate formate-lyase resulting in a formic acid and a propionyl-CoA. Propionyl-CoA can then be processed either into a 2-methylcitric acid or into a propanoyl phosphate. Propionyl-CoA interacts with oxalacetic acid and a water molecule through a 2-methylcitrate synthase resulting in a hydrogen ion, a CoA and a 2-Methylcitric acid.The latter compound is dehydrated through a 2-methylcitrate dehydratase resulting in a water molecule and cis-2-methylaconitate. The latter compound is then dehydrated by a bifunctional aconitate hydratase 2 and 2-methylisocitrate dehydratase resulting in a water molecule and methylisocitric acid. The latter compound is then processed by 2-methylisocitrate lyase resulting in a release of succinic acid and pyruvic acid. Succinic acid can then interact with a propionyl-CoA through a propionyl-CoA:succinate CoA transferase resulting in a propionic acid and a succinyl CoA. Succinyl-CoA is then isomerized through a methylmalonyl-CoA mutase resulting in a methylmalonyl-CoA. This compound is then decarboxylated through a methylmalonyl-CoA decarboxylase resulting in a release of Carbon dioxide and Propionyl-CoA. Propionyl-CoA interacts with a phosphate through a phosphate acetyltransferase / phosphate propionyltransferase resulting in a CoA and a propanoyl phosphate. Propionyl-CoA can react with a phosphate through a phosphate acetyltransferase / phosphate propionyltransferase resulting in a CoA and a propanoyl phosphate. The latter compound is then dephosphorylated through a ADP driven acetate kinase/propionate kinase protein complex resulting in an ATP and Propionic acid. Propionic acid can be processed by a reaction with CoA through a ATP-driven propionyl-CoA synthetase resulting in a pyrophosphate, an AMP and a propionyl-CoA.

Pathway: Propanoate Metabolism (SMP0444051)